Exopolysaccharide biosynthesis - Cellulomonas sp. PSBB021
KEGG pathway cez00543
Organism: Cellulomonas sp. PSBB021 (Prokaryotes > Bacteria > Actinomycetota > Cellulomonas)
Derived from the reference map by orthology, which does not show that the pathway is active here.
Class: Metabolism > Glycan biosynthesis and metabolism

[Genes]
- CBP52_17125: hypothetical protein [K16710]
- CBP52_00840: undecaprenyl-phosphate alpha-N-acetylglucosaminyl 1-phosphate transferase [K02851; EC 2.7.8.33, 2.7.8.35]
- CBP52_12745: hypothetical protein [K20999]
- CBP52_02375: serine O-acetyltransferase [K00640; EC 2.3.1.30]
- CBP52_17080: hypothetical protein [K00640; EC 2.3.1.30]
- CBP52_08085: hypothetical protein [K13658; EC 2.4.1.251]
- CBP52_17135: hypothetical protein [K13658; EC 2.4.1.251]
- CBP52_12935: hypothetical protein [K13665]
- CBP52_08025: glycosyl transferase family 2 [K16557; EC 2.4.-.-]
